# Ribosome - Nostoc sp. ATCC 53789
KEGG pathway nost03010
Organism: Nostoc sp. ATCC 53789 (Prokaryotes > Bacteria > Cyanobacteriota > Nostoc)
Genes are placed on KEGG's reference pathway by orthology. The organism may not use every step.
Class: Genetic Information Processing > Translation

Genes:
* GJB62_12435: 16S ribosomal RNA [K01977]
* GJB62_14035: 16S ribosomal RNA [K01977]
* GJB62_21145: 16S ribosomal RNA [K01977]
* GJB62_28565: 16S ribosomal RNA [K01977]
* GJB62_12450: 23S ribosomal RNA [K01980]
* GJB62_14030: 23S ribosomal RNA [K01980]
* GJB62_21130: 23S ribosomal RNA [K01980]
* GJB62_28550: 23S ribosomal RNA [K01980]
* rrf (GJB62_12455): (GenBank) 5S ribosomal RNA [K01985]
* rrf (GJB62_14025): (GenBank) 5S ribosomal RNA [K01985]
* rrf (GJB62_21125): (GenBank) 5S ribosomal RNA [K01985]
* rrf (GJB62_28545): (GenBank) 5S ribosomal RNA [K01985]
* GJB62_22650: S1 RNA-binding domain-containing protein [K02945]
* GJB62_26840: S1 RNA-binding domain-containing protein [K02945]
* rpsB (GJB62_11725): (GenBank) 30S ribosomal protein S2 [K02967]
* rpsC (GJB62_20670): (GenBank) 30S ribosomal protein S3 [K02982]
* rpsD (GJB62_28305): (GenBank) 30S ribosomal protein S4 [K02986]
* rpsE (GJB62_20720): (GenBank) 30S ribosomal protein S5 [K02988]
* GJB62_11780: 30S ribosomal protein S6 [K02990]
* rpsG (GJB62_18235): (GenBank) 30S ribosomal protein S7 [K02992]
* rpsH (GJB62_20705): (GenBank) 30S ribosomal protein S8 [K02994]
* rpsI (GJB62_20780): (GenBank) 30S ribosomal protein S9 [K02996]
* rpsJ (GJB62_18250): (GenBank) 30S ribosomal protein S10 [K02946]
* rpsK (GJB62_20755): (GenBank) 30S ribosomal protein S11 [K02948]
* GJB62_18230: 30S ribosomal protein S12 [K02950]
* rpsM (GJB62_20750): (GenBank) 30S ribosomal protein S13 [K02952]
* rpsN (GJB62_19990): (GenBank) 30S ribosomal protein S14 [K02954]
* rpsO (GJB62_06410): (GenBank) 30S ribosomal protein S15 [K02956]
* rpsP (GJB62_24620): (GenBank) 30S ribosomal protein S16 [K02959]
* rpsQ (GJB62_20685): (GenBank) 30S ribosomal protein S17 [K02961]
* rpsR (GJB62_12620): (GenBank) 30S ribosomal protein S18 [K02963]
* rpsS (GJB62_20660): (GenBank) 30S ribosomal protein S19 [K02965]
* GJB62_08250: 30S ribosomal protein S20 [K02968]
* GJB62_18555: 30S ribosomal protein S21 [K02970]
* GJB62_27085: 30S ribosomal protein S21 [K02970]
* GJB62_28590: 30S ribosomal protein S21 [K02970]
* GJB62_20480: 30S ribosomal protein PSRP-3 [K19032]
* rplA (GJB62_13380): (GenBank) 50S ribosomal protein L1 [K02863]
* rplB (GJB62_20655): (GenBank) 50S ribosomal protein L2 [K02886]
* GJB62_20640: 50S ribosomal protein L3 [K02906]
* rplD (GJB62_20645): (GenBank) 50S ribosomal protein L4 [K02926]
* rplE (GJB62_20700): (GenBank) 50S ribosomal protein L5 [K02931]
* rplF (GJB62_20710): (GenBank) 50S ribosomal protein L6 [K02933]
* rplI (GJB62_24465): (GenBank) 50S ribosomal protein L9 [K02939]
* GJB62_13385: 50S ribosomal protein L10 [K02864]
* rplK (GJB62_13375): (GenBank) 50S ribosomal protein L11 [K02867]
* rplL (GJB62_13390): (GenBank) 50S ribosomal protein L7/L12 [K02935]
* rplM (GJB62_20775): (GenBank) 50S ribosomal protein L13 [K02871]
* rplN (GJB62_20690): (GenBank) 50S ribosomal protein L14 [K02874]
* GJB62_20725: 50S ribosomal protein L15 [K02876]
* rplP (GJB62_20675): (GenBank) 50S ribosomal protein L16 [K02878]
* rplQ (GJB62_20765): (GenBank) 50S ribosomal protein L17 [K02879]
* GJB62_20715: 50S ribosomal protein L18 [K02881]
* rplS (GJB62_13355): (GenBank) 50S ribosomal protein L19 [K02884]
* rplT (GJB62_12605): (GenBank) 50S ribosomal protein L20 [K02887]
* rplU (GJB62_09650): (GenBank) 50S ribosomal protein L21 [K02888]
* rplV (GJB62_20665): (GenBank) 50S ribosomal protein L22 [K02890]
* GJB62_20650: 50S ribosomal protein L23 [K02892]
* GJB62_20695: 50S ribosomal protein L24 [K02895]
* GJB62_25985: 50S ribosomal protein L25/general stress protein Ctc [K02897]
* rpmA (GJB62_09655): (GenBank) 50S ribosomal protein L27 [K02899]
* GJB62_23330: 50S ribosomal protein L28 [K02902]
* GJB62_20680: 50S ribosomal protein L29 [K02904]
* rpmE (GJB62_20785): (GenBank) 50S ribosomal protein L31 [K02909]
* GJB62_26910: 50S ribosomal protein L32 [K02911]
* rpmG (GJB62_12625): (GenBank) 50S ribosomal protein L33 [K02913]
* rpmH (GJB62_05030): (GenBank) 50S ribosomal protein L34 [K02914]
* rpmI (GJB62_12610): (GenBank) 50S ribosomal protein L35 [K02916]
* rpmJ (GJB62_20745): (GenBank) 50S ribosomal protein L36 [K02919]
